sterculate biosynthesis in an organism or community that the file does not name
Subsystem of gapseq_com (YunliEricHsieh/IMIC), a genome-scale metabolic model of an organism or community that the file does not name. It holds 5 reactions and 2 genes.
The model file names no subsystems; reactions are grouped by the subsystem or pathway that their identifiers have in BiGG, VMH, KEGG or MetaCyc, so a group may be only a fragment of its pathway.

1. S-Adenosyl-L-methionine:unsaturated-phospholipid methyltransferase (cyclizing) (MNXR108154_c8)
   S-Adenosyl-L-methionine-c0 + Phospholipid olefinic fatty acid-c0 -> H+-c0 + S-Adenosyl-homocysteine-c0 + Phospholipid cyclopropane fatty acid-c0  (c 8)
   Genes: HLX50_00735

2. cyclopropane fatty acid synthase (Phosphatidylethanolamine, n-C16:0) (MNXR135741_c8)
   2 S-Adenosyl-L-methionine-c0 + phosphatidylethanolamine dihexadec-9enoyl-c0 -> 3 H+-c0 + 2 S-Adenosyl-homocysteine-c0 + cyclopropane phosphatidylethanolamine dihexadec-9,10-cyclo-anoyl-c0  (c 8)
   Genes: HLX50_04290

3. cyclopropane fatty acid synthase (Phosphatidylglycerol, n-C16:0) (MNXR153182_c8)
   2 S-Adenosyl-L-methionine-c0 + Phosphatidylglycerol dihexadec-9-enoyl-c0 -> 2 H+-c0 + 2 S-Adenosyl-homocysteine-c0 + cyclopropane phosphatidylglycerol dihexadec-9,10-cyclo-anoyl-c0  (c 8)

4. cyclopropane fatty acid synthase (Phosphatidylethanolamine, n-C18:0) (MNXR135742_c8)
   2 S-Adenosyl-L-methionine-c0 + phosphatidylethanolamine dioctadec-11-enoyl-c0 -> 3 H+-c0 + 2 S-Adenosyl-homocysteine-c0 + cyclopropane phosphatidylethanolamine dioctadec-11,12-cyclo-anoyl-c0  (c 8)

5. cyclopropane fatty acid synthase (Phosphatidylglycerol, n-C18:0) (MNXR135743_c8)
   2 S-Adenosyl-L-methionine-c0 + Phosphatidylglycerol dioctadec-11-enoyl-c0 -> 2 H+-c0 + 2 S-Adenosyl-homocysteine-c0 + cyclopropane phosphatidylglycerol dioctadec-11,12-cyclo-anoyl-c0  (c 8)

Genes: HLX50_00735, HLX50_04290